Penicillium nalgiovense (RamanLab/Metabolic-Modelling-of-the-ISS-Microbiome): Lysine biosynthesis
Organism: Penicillium nalgiovense
5 reactions and 5 genes.
The model file names no subsystems; reactions are grouped by the subsystem or pathway that their identifiers have in BiGG, VMH, KEGG or MetaCyc, so a group may be only a fragment of its pathway.

1. N6-(L-1,3-Dicarboxypropyl)-L-lysine:NADP+ oxidoreductase (rxn01663_c0), EC 1.5.1.10
   2-Aminoadipate 6-semialdehyde + L-Glutamate + NADPH <=> H2O + NADP + Saccharopine  (cytosol)
   Genes: PENNAL_c0001G01050

2. N6-(L-1,3-dicarboxypropyl)-L-lysine:NAD+ oxidoreductase (L-lysine-forming) (rxn00510_c0), EC 1.5.1.7
   2-Oxoglutarate + L-Lysine + NADH <=> H2O + NAD + Saccharopine  (cytosol)
   Genes: PENNAL_c0021G06935 and PENNAL_c0001G01050

3. (1R,2S)-1-hydroxybutane-1,2,4-tricarboxylate:NAD+ oxidoreductase (decarboxylating) (rxn01419_m0), EC 1.1.1.87, 1.1.1.286
   Homoisocitrate + NAD => 2-Oxoadipate + CO2 + NADH  (m0)
   Genes: PENNAL_c0123G11936

4. L-2-Aminoadipate:2-oxoglutarate aminotransferase (rxn01423_m0), EC 2.6.1.39
   2-Oxoadipate + L-Glutamate <=> 2-Oxoglutarate + L-2-Aminoadipate  (m0)
   Genes: PENNAL_c0013G01274

5. acetyl-CoA:2-oxoglutarate C-acetyltransferase (thioester-hydrolysing, carboxymethyl forming) (rxn30391_m0), EC 4.1.3.21, 2.3.3.14
   Acetyl-CoA + 2-Oxoglutarate + H2O => CoA + Homocitrate  (m0)
   Genes: PENNAL_c0071G06660